A KEGG organism pathway
Organism: Pseudomonas sp. AN-1 (Prokaryotes > Bacteria > other Gammaproteobacteria > Pseudomonas)
Projected from a reference pathway through KEGG orthologs, so not all of it need apply to this organism.
Only part of this genome's gene assignments is listed here. (part 2 of 3)

## Reaction sequence 16 (genes listed for only part of it)
6) 2-C-Methyl-D-erythritol 2,4-cyclodiphosphate <=> 1-Hydroxy-2-methyl-2-butenyl 4-diphosphate. 2-C-Methyl-D-erythritol 2,4-cyclodiphosphate + 2 Reduced ferredoxin <=> 1-Hydroxy-2-methyl-2-butenyl 4-diphosphate + H2O + 2 Oxidized ferredoxin (R08689, EC 1.17.7.1). Catalysed by (E)-4-hydroxy-3-methylbut-2-enyl-diphosphate synthase: ispG (SK095_19070). Alternatively: 1-Hydroxy-2-methyl-2-butenyl 4-diphosphate + H2O + Oxidized flavodoxin <=> 2-C-Methyl-D-erythritol 2,4-cyclodiphosphate + Reduced flavodoxin (R10859, EC 1.17.7.3). Catalysed by (E)-4-hydroxy-3-methylbut-2-enyl-diphosphate synthase: ispG.
7) 1-Hydroxy-2-methyl-2-butenyl 4-diphosphate <=> Isopentenyl diphosphate. 1-Hydroxy-2-methyl-2-butenyl 4-diphosphate + 2 Reduced ferredoxin + 2 H+ <=> Isopentenyl diphosphate + 2 Oxidized ferredoxin + H2O (R05884, EC 1.17.7.4). Catalysed by 4-hydroxy-3-methylbut-2-en-1-yl diphosphate reductase: ispH (SK095_11075).
8) Isopentenyl diphosphate <=> Dimethylallyl diphosphate. Reaction R01123.

## Reaction sequence 17 (genes listed for only part of it)
1) L-Aspartate <=> 4-Phospho-L-aspartate. Reaction R00480 (SK095_09680, SK095_14390), as in step 1 of reaction sequence 7.
2) 4-Phospho-L-aspartate <=> L-Aspartate 4-semialdehyde. Reaction R02291 (asd), as in step 2 of reaction sequence 7.
3) L-Aspartate 4-semialdehyde <=> (2S,4S)-4-Hydroxy-2,3,4,5-tetrahydrodipicolinate. L-Aspartate 4-semialdehyde + Pyruvate <=> (2S,4S)-4-Hydroxy-2,3,4,5-tetrahydrodipicolinate + H2O (R10147, EC 4.3.3.7). Catalysed by 4-hydroxy-tetrahydrodipicolinate synthase: dapA (SK095_09840).
4) (2S,4S)-4-Hydroxy-2,3,4,5-tetrahydrodipicolinate <=> 2,3,4,5-Tetrahydrodipicolinate. 2,3,4,5-Tetrahydrodipicolinate + NAD+ + H2O <=> (2S,4S)-4-Hydroxy-2,3,4,5-tetrahydrodipicolinate + NADH + H+ (R04198, EC 1.17.1.8). Catalysed by 4-hydroxy-tetrahydrodipicolinate reductase: SK095_01230, dapB (SK095_12590). Alternatively: 2,3,4,5-Tetrahydrodipicolinate + NADP+ + H2O <=> (2S,4S)-4-Hydroxy-2,3,4,5-tetrahydrodipicolinate + NADPH + H+ (R04199, EC 1.17.1.8). Catalysed by 4-hydroxy-tetrahydrodipicolinate reductase: SK095_01230, dapB.
5) 2,3,4,5-Tetrahydrodipicolinate <=> LL-2,6-Diaminoheptanedioate. Reaction R07613.
6) LL-2,6-Diaminoheptanedioate <=> meso-2,6-Diaminoheptanedioate (R02735, EC 5.1.1.7). Catalysed by diaminopimelate epimerase: dapF (SK095_15860).
7) meso-2,6-Diaminoheptanedioate <=> L-Lysine. meso-2,6-Diaminoheptanedioate <=> L-Lysine + CO2 (R00451, EC 4.1.1.20). Catalysed by diaminopimelate decarboxylase: lysA (SK095_15865).

## Reaction sequence 18 (genes listed for only part of it)
1) Acetyl-CoA + Oxaloacetate <=> Citrate. Citrate + CoA <=> Acetyl-CoA + H2O + Oxaloacetate (R00351, EC 2.3.3.1, 2.3.3.5). Catalysed by citrate synthase: gltA (SK095_01790); 2-methylcitrate synthase: prpC (SK095_03880), prpC (SK095_08040).
2) Citrate <=> cis-Aconitate. Citrate <=> cis-Aconitate + H2O (R01325, EC 4.2.1.3). Catalysed by aconitate hydratase 2 / 2-methylisocitrate dehydratase: acnB (SK095_02110), acnB (SK095_03885); aconitate hydratase A / 2-methylisocitrate dehydratase: acnA (SK095_08150).
3) cis-Aconitate <=> Isocitrate. Isocitrate <=> cis-Aconitate + H2O (R01900, EC 4.2.1.3). Catalysed by aconitate hydratase 2 / 2-methylisocitrate dehydratase: acnB; aconitate hydratase A / 2-methylisocitrate dehydratase: acnA.
4) Isocitrate <=> Glyoxylate. Isocitrate <=> Succinate + Glyoxylate (R00479, EC 4.1.3.1). Catalysed by isocitrate/methylisocitrate lyase: SK095_07845.
5) Acetyl-CoA + Glyoxylate <=> (S)-Malate. (S)-Malate + CoA <=> Acetyl-CoA + H2O + Glyoxylate (R00472, EC 2.3.3.9). Catalysed by malate synthase: SK095_17890.
6) (S)-Malate <=> Oxaloacetate. Reaction R00342.

## Reaction sequence 19 (genes listed for only part of it)
1) Ammonia <=> L-Glutamine. ATP + L-Glutamate + Ammonia <=> ADP + Orthophosphate + L-Glutamine (R00253, EC 6.3.1.2). Catalysed by glutamine synthetase: SK095_05720, SK095_08725, SK095_14105, SK095_15415, SK095_15425, glnA (SK095_18080), glnT (SK095_20340).
2) L-Glutamine <=> Carbamoyl phosphate. 2 ATP + L-Glutamine + HCO3- + H2O <=> 2 ADP + Orthophosphate + L-Glutamate + Carbamoyl phosphate (R00575, EC 6.3.5.5). Catalysed by carbamoyl-phosphate synthase large subunit: carB (SK095_12580); carbamoyl-phosphate synthase small subunit: carA (SK095_12585).
3) Carbamoyl phosphate <=> L-Citrulline. Carbamoyl phosphate + L-Ornithine <=> Orthophosphate + L-Citrulline (R01398, EC 2.1.3.3). Catalysed by ornithine carbamoyltransferase: SK095_02590, argF (SK095_20885).
4) L-Citrulline <=> N-(L-Arginino)succinate. ATP + L-Citrulline + L-Aspartate <=> AMP + Diphosphate + N-(L-Arginino)succinate (R01954, EC 6.3.4.5). Catalysed by argininosuccinate synthase: SK095_20915.
5) N-(L-Arginino)succinate <=> L-Arginine. N-(L-Arginino)succinate <=> Fumarate + L-Arginine (R01086, EC 4.3.2.1). Catalysed by argininosuccinate lyase: argH (SK095_15895).
6) L-Arginine <=> CO2 + Ammonia. Reaction R13308.

## Reaction sequence 20
1) Dimethylallyl diphosphate + Isopentenyl diphosphate <=> Geranyl diphosphate. Dimethylallyl diphosphate + Isopentenyl diphosphate <=> Diphosphate + Geranyl diphosphate (R01658, EC 2.5.1.1). Catalysed by geranylgeranyl diphosphate synthase, type II: SK095_13770.
2) Geranyl diphosphate + Isopentenyl diphosphate <=> trans,trans-Farnesyl diphosphate. Geranyl diphosphate + Isopentenyl diphosphate <=> Diphosphate + trans,trans-Farnesyl diphosphate (R02003, EC 2.5.1.10). Catalysed by geranylgeranyl diphosphate synthase, type II: SK095_13770.
3) trans,trans-Farnesyl diphosphate + Isopentenyl diphosphate <=> Geranylgeranyl diphosphate. trans,trans-Farnesyl diphosphate + Isopentenyl diphosphate <=> Diphosphate + Geranylgeranyl diphosphate (R02061, EC 2.5.1.29). Catalysed by geranylgeranyl diphosphate synthase, type II: SK095_13770.

## Further reactions
3-Oxo-OPC8-CoA <=> OPC6-CoA. OPC6-CoA + Acetyl-CoA <=> CoA + 3-Oxo-OPC8-CoA (R07891, EC 2.3.1.16). Catalysed by acetyl-CoA acyltransferase: fadA (SK095_00805), SK095_03305, SK095_03425.
3-Oxo-OPC6-CoA <=> OPC4-CoA. OPC4-CoA + Acetyl-CoA <=> CoA + 3-Oxo-OPC6-CoA (R07895, EC 2.3.1.16). Catalysed by acetyl-CoA acyltransferase: fadA, SK095_03305, SK095_03425.
3-Oxo-OPC4-CoA <=> (+)-7-Isojasmonic acid CoA. (+)-7-Isojasmonic acid CoA + Acetyl-CoA <=> CoA + 3-Oxo-OPC4-CoA (R07899, EC 2.3.1.16). Catalysed by acetyl-CoA acyltransferase: fadA, SK095_03305, SK095_03425.
Acetyl-CoA <=> Acetoacetyl-CoA. 2 Acetyl-CoA <=> CoA + Acetoacetyl-CoA (R00238, EC 2.3.1.16, 2.3.1.9). Catalysed by acetyl-CoA C-acetyltransferase: SK095_02185, SK095_02725, SK095_03865, SK095_03900, SK095_18795; acetyl-CoA acyltransferase: fadA, SK095_03305, SK095_03425.
trans-Anhydromevalonate 5-phosphate <=> Isopentenyl phosphate. trans-Anhydromevalonate 5-phosphate <=> Isopentenyl phosphate + CO2 (R12895, EC 4.1.1.126). Catalysed by flavin prenyltransferase: ubiX.
2-Phosphoglycolate <=> Glycolate. 2-Phosphoglycolate + H2O <=> Glycolate + Orthophosphate (R01334, EC 3.1.3.18). Catalysed by phosphoglycolate phosphatase: SK095_00985, SK095_04960, SK095_16260.
Glycine <=> L-Serine. 5,10-Methylenetetrahydrofolate + Glycine + H2O <=> Tetrahydrofolate + L-Serine (R00945, EC 2.1.2.1). Catalysed by glycine hydroxymethyltransferase: glyA (SK095_12835).
Hydroxypyruvate <=> D-Glycerate. D-Glycerate + NAD+ <=> Hydroxypyruvate + NADH + H+ (R01388, EC 1.1.1.29, 1.1.1.81). Catalysed by glycerate dehydrogenase: SK095_18790; glyoxylate/hydroxypyruvate/2-ketogluconate reductase: SK095_04905, SK095_06560.
Hydroxypyruvate <=> D-Glycerate. D-Glycerate + NADP+ <=> Hydroxypyruvate + NADPH + H+ (R01392, EC 1.1.1.79, 1.1.1.81). Catalysed by glyoxylate/hydroxypyruvate/2-ketogluconate reductase: SK095_04905, SK095_06560.
Glycine <=> Ammonia. Glycine + Tetrahydrofolate + NAD+ <=> 5,10-Methylenetetrahydrofolate + Ammonia + CO2 + NADH + H+ (R01221, EC 1.4.1.27). Catalysed by glycine cleavage system P protein (glycine dehydrogenase): gcvP (SK095_16100); dihydrolipoyl dehydrogenase: lpdA (SK095_01825); glycine cleavage system T protein (aminomethyltransferase): gcvT (SK095_16090).
1,4-Dihydroxy-2-naphthoate + all-trans-Polyprenyl diphosphate <=> Demethylmenaquinol. all-trans-Polyprenyl diphosphate + 1,4-Dihydroxy-2-naphthoate <=> Demethylmenaquinol + Diphosphate + CO2 (R10757, EC 2.5.1.74). Catalysed by 1,4-dihydroxy-2-naphthoate polyprenyltransferase: SK095_20805.
Demethylmenaquinol <=> Menaquinol. Demethylmenaquinol + S-Adenosyl-L-methionine <=> Menaquinol + S-Adenosyl-L-homocysteine (R09736, EC 2.1.1.163). Catalysed by demethylmenaquinone methyltransferase / 2-methoxy-6-polyprenyl-1,4-benzoquinol methylase: ubiE.
D-Mannose 6-phosphate <=> D-Mannose 1-phosphate (R01818, EC 5.4.2.8). Catalysed by phosphomannomutase: SK095_08530; phosphomannomutase / phosphoglucomutase: SK095_15640.
D-Mannose 1-phosphate <=> GDP-mannose. GTP + D-Mannose 1-phosphate <=> Diphosphate + GDP-mannose (R00885, EC 2.7.7.13). Catalysed by mannose-1-phosphate guanylyltransferase: SK095_18560.
Anthraniloyl-CoA <=> 2-Methylquinolin-4-ol. Anthraniloyl-CoA + 2 Malonyl-CoA <=> 2-Methylquinolin-4-ol + 3 CO2 + 3 CoA (R12049, EC 2.3.1.-). Catalysed by acyl carrier protein: acpP (SK095_01025).
Indoleglycerol phosphate <=> Indole. Indoleglycerol phosphate <=> Indole + D-Glyceraldehyde 3-phosphate (R02340, EC 4.2.1.20). Catalysed by tryptophan synthase alpha chain: trpA; tryptophan synthase beta chain: trpB.
L-Methionine <=> S-Adenosyl-L-methionine. Orthophosphate + Diphosphate + S-Adenosyl-L-methionine <=> ATP + L-Methionine + H2O (R00177, EC 2.5.1.6). Catalysed by S-adenosylmethionine synthetase: SK095_01555, metK (SK095_17760).
L-Arogenate <=> L-Phenylalanine. L-Arogenate <=> L-Phenylalanine + H2O + CO2 (R00691, EC 4.2.1.51). Catalysed by chorismate mutase / prephenate dehydratase: pheA.
3-Dehydroshikimate <=> 3,4-Dihydroxybenzoate. 3-Dehydroshikimate <=> 3,4-Dihydroxybenzoate + H2O (R01627, EC 4.2.1.118). Catalysed by 3-dehydroshikimate dehydratase: quiC (SK095_06165).
L-Glutamate + L-Cysteine => gamma-L-Glutamyl-L-cysteine. ATP + L-Glutamate + L-Cysteine <=> ADP + Orthophosphate + gamma-L-Glutamyl-L-cysteine (R00894, EC 6.3.2.2). Catalysed by glutamate---cysteine ligase: gshA (SK095_17620).
trans,trans-Farnesyl diphosphate <=> di-trans,poly-cis-Undecaprenyl diphosphate. trans,trans-Farnesyl diphosphate + 8 Isopentenyl diphosphate <=> di-trans,poly-cis-Undecaprenyl diphosphate + 8 Diphosphate (R06447, EC 2.5.1.31). Catalysed by undecaprenyl diphosphate synthase: uppS (SK095_00155).
trans,trans-Farnesyl diphosphate <=> all-trans-Octaprenyl diphosphate. trans,trans-Farnesyl diphosphate + 5 Isopentenyl diphosphate <=> all-trans-Octaprenyl diphosphate + 5 Diphosphate (R09248, EC 2.5.1.90). Catalysed by octaprenyl-diphosphate synthase: SK095_12790.
Acyl-carrier protein + Malonyl-CoA <=> Malonyl-[acyl-carrier protein]. Malonyl-CoA + Acyl-carrier protein <=> CoA + Malonyl-[acyl-carrier protein] (R01626, EC 2.3.1.39). Catalysed by [acyl-carrier-protein] S-malonyltransferase: fabD (SK095_01015).
Acetyl-CoA <=> Malonyl-CoA. ATP + Acetyl-CoA + HCO3- <=> ADP + Orthophosphate + Malonyl-CoA (R00742, EC 6.4.1.2). Catalysed by acetyl-CoA carboxylase, biotin carboxylase subunit: accC (SK095_13630); acetyl-CoA carboxylase carboxyl transferase subunit alpha: accA (SK095_00215); acetyl-CoA carboxylase carboxyl transferase subunit beta: accD (SK095_09090); acetyl-CoA carboxylase biotin carboxyl carrier protein: accB (SK095_13625).
Acetaldehyde <=> Acetate. Acetaldehyde + NAD+ + H2O <=> Acetate + NADH + H+ (R00710, EC 1.2.1.3). Catalysed by alcohol / (R,R)-butanediol / aldehyde dehydrogenase: SK095_09240.
Acetate <=> Acetyl-CoA. ATP + Acetate + CoA <=> AMP + Diphosphate + Acetyl-CoA (R00235, EC 6.2.1.1). Catalysed by acetyl-CoA synthetase: acs (SK095_12470).
Propanoyl-CoA + Acetyl-CoA <=> 2-Methylacetoacetyl-CoA. Propanoyl-CoA + Acetyl-CoA <=> CoA + 2-Methylacetoacetyl-CoA (R00927, EC 2.3.1.16). Catalysed by acetyl-CoA acyltransferase: fadA, SK095_03305, SK095_03425.
Acetaldehyde <=> Acetate. Acetaldehyde + NADP+ + H2O <=> Acetate + NADPH + H+ (R00711, EC 1.2.1.-). Catalysed by aldehyde dehydrogenase: SK095_11330.
Malonyl-CoA <=> Dodecanoyl-[acyl-carrier protein]. Malonyl-CoA + Acetyl-CoA <=> Dodecanoyl-[acyl-carrier protein] (R11671). Catalysed by 3-oxoacyl-[acyl-carrier protein] reductase: fabG (SK095_01020), SK095_03220, SK095_03570, SK095_03625, SK095_05250, SK095_19750, SK095_20135; enoyl-[acyl-carrier protein] reductase I: fabI (SK095_02295), fabI (SK095_07925); [acyl-carrier-protein] S-malonyltransferase: fabD.
4-Hydroxybenzoyl-CoA <=> 4-Hydroxybenzoate. 4-Hydroxybenzoyl-CoA + H2O <=> 4-Hydroxybenzoate + CoA (R01301, EC 3.1.2.23). Catalysed by 4-hydroxybenzoyl-CoA thioesterase: ybgC (SK095_09920).
L-Aspartate <=> Oxaloacetate. L-Aspartate + 2-Oxoglutarate <=> Oxaloacetate + L-Glutamate (R00355, EC 2.6.1.1). Catalysed by aspartate aminotransferase: SK095_04205.
Oxaloacetate <=> Phosphoenolpyruvate. ATP + Oxaloacetate <=> ADP + Phosphoenolpyruvate + CO2 (R00341, EC 4.1.1.49). Catalysed by phosphoenolpyruvate carboxykinase (ATP): SK095_17720.
Pyruvate <=> Phosphoenolpyruvate. ATP + Pyruvate + H2O <=> AMP + Phosphoenolpyruvate + Orthophosphate (R00199, EC 2.7.9.2). Catalysed by pyruvate, water dikinase: ppsA (SK095_08020).
Pyruvate <=> Phosphoenolpyruvate. ATP + Pyruvate <=> ADP + Phosphoenolpyruvate (R00200, EC 2.7.1.40). Catalysed by pyruvate kinase: pyk (SK095_19920).
Pyruvate <=> Acetyl-CoA. Pyruvate + CoA + NAD+ <=> Acetyl-CoA + CO2 + NADH + H+ (R00209, EC 1.2.1.104). Catalysed by pyruvate dehydrogenase E1 component: aceE (SK095_18465); dihydrolipoyl dehydrogenase: lpdA; pyruvate dehydrogenase E2 component (dihydrolipoyllysine-residue acetyltransferase): aceF (SK095_18460), SK095_20070.
4-Coumarate <=> 4-Hydroxystyrene. 4-Coumarate <=> 4-Hydroxystyrene + CO2 (R02952, EC 4.1.1.102). Catalysed by flavin prenyltransferase: ubiX.
Sinapyl alcohol <=> Syringyl lignin (R03919, EC 1.11.1.21). Catalysed by catalase-peroxidase: katG (SK095_02215).
Dopamine <=> 3,4-Dihydroxyphenylacetaldehyde. Dopamine + H2O + Oxygen <=> 3,4-Dihydroxyphenylacetaldehyde + Ammonia + Hydrogen peroxide (R04300, EC 1.4.3.4). Catalysed by monoamine oxidase: SK095_12265.
(S)-4-Hydroxymandelate <=> 4-Hydroxyphenylglyoxylate. (S)-4-Hydroxymandelate + Oxygen <=> 4-Hydroxyphenylglyoxylate + Hydrogen peroxide (R06633, EC 1.1.3.46). Catalysed by 4-hydroxymandelate oxidase: SK095_10990.
L-Tyrosine <=> 3-(4-Hydroxyphenyl)pyruvate. L-Tyrosine + 2-Oxoglutarate <=> 3-(4-Hydroxyphenyl)pyruvate + L-Glutamate (R00734, EC 2.6.1.1, 2.6.1.57, 2.6.1.9). Catalysed by aspartate aminotransferase: SK095_04205; histidinol-phosphate aminotransferase: hisC; aromatic-amino-acid transaminase: SK095_00755.
Coniferyl alcohol <=> Guaiacyl lignin (R02596, EC 1.11.1.21). Catalysed by catalase-peroxidase: katG.
4-Coumaryl alcohol <=> p-Hydroxyphenyl lignin (R04007, EC 1.11.1.21). Catalysed by catalase-peroxidase: katG.
Dimethylallyl diphosphate <=> tRNA containing 6-isopentenyladenosine. Dimethylallyl diphosphate + tRNA adenine <=> Diphosphate + tRNA containing 6-isopentenyladenosine (R01122, EC 2.5.1.75). Catalysed by tRNA dimethylallyltransferase: miaA (SK095_11855).
Dimethylallyl diphosphate <=> 1-Hydroxy-2-methyl-2-butenyl 4-diphosphate. Dimethylallyl diphosphate + 2 Oxidized ferredoxin + H2O <=> 1-Hydroxy-2-methyl-2-butenyl 4-diphosphate + 2 Reduced ferredoxin + 2 H+ (R08210, EC 1.17.7.4). Catalysed by 4-hydroxy-3-methylbut-2-en-1-yl diphosphate reductase: ispH.
Menaquinone <=> Menaquinol. Menaquinone + H+ + NADH <=> Menaquinol + NAD+ (R02964, EC 1.6.5.2). Catalysed by NAD(P)H dehydrogenase (quinone): SK095_02780, SK095_03190; NAD(P)H dehydrogenase (quinone): wrbA (SK095_10040), wrbA (SK095_13870).
2,3-Dihydroxybenzoate <=> Enterochelin. 6 ATP + 3 2,3-Dihydroxybenzoate + 3 L-Serine <=> Enterochelin + 6 AMP + 6 Diphosphate (R07644, EC 6.3.2.14). Catalysed by enterobactin synthetase component D / holo-[acyl-carrier protein] synthase: SK095_21275.
Isochorismate <=> Salicylate. Isochorismate <=> Salicylate + Pyruvate (R06602, EC 4.2.99.21). Catalysed by isochorismate pyruvate lyase: SK095_21665.
Phylloquinol <=> Phylloquinone. Phylloquinone + NADH + H+ <=> Phylloquinol + NAD+ (R03816, EC 1.6.5.2). Catalysed by NAD(P)H dehydrogenase (quinone): SK095_02780, SK095_03190; NAD(P)H dehydrogenase (quinone): wrbA.
L-Valine <=> 3-Methyl-2-oxobutanoic acid. L-Valine + Pyruvate <=> 3-Methyl-2-oxobutanoic acid + L-Alanine (R01215, EC 2.6.1.66). Catalysed by alanine-synthesizing transaminase: SK095_07020.
L-Valine <=> 3-Methyl-2-oxobutanoic acid. L-Valine + H2O + NAD+ <=> 3-Methyl-2-oxobutanoic acid + Ammonia + NADH + H+ (R01434, EC 1.4.1.9). Catalysed by leucine dehydrogenase: SK095_11230, SK095_18195.
L-Isoleucine <=> (S)-3-Methyl-2-oxopentanoic acid. L-Isoleucine + NAD+ + H2O <=> (S)-3-Methyl-2-oxopentanoic acid + Ammonia + NADH + H+ (R02196, EC 1.4.1.9). Catalysed by leucine dehydrogenase: SK095_11230, SK095_18195.
2-Oxoglutarate <=> Succinyl-CoA. 2-Oxoglutarate + CoA + NAD+ <=> Succinyl-CoA + CO2 + NADH + H+ (R08549, EC 1.2.1.105). Catalysed by 2-oxoglutarate dehydrogenase E1 component: SK095_01815; dihydrolipoyl dehydrogenase: lpdA; 2-oxoglutarate dehydrogenase E2 component (dihydrolipoamide succinyltransferase): odhB (SK095_01820).
L-Glutamate <=> 2-Oxoglutarate. 2 L-Glutamate + NADP+ <=> L-Glutamine + 2-Oxoglutarate + NADPH + H+ (R00114, EC 1.4.1.13). Catalysed by glutamate synthase (NADPH) large chain: gltB (SK095_18380); glutamate synthase (NADPH) small chain: SK095_18385.
L-Glutamate <=> L-Glutamyl 5-phosphate. ATP + L-Glutamate <=> ADP + L-Glutamyl 5-phosphate (R00239, EC 2.7.2.11). Catalysed by glutamate 5-kinase: proB (SK095_12770).
L-Glutamate <=> N-Acetyl-L-glutamate. Acetyl-CoA + L-Glutamate <=> CoA + N-Acetyl-L-glutamate (R00259, EC 2.3.1.1). Catalysed by glutamate N-acetyltransferase / amino-acid N-acetyltransferase: argJ (SK095_19700); amino-acid N-acetyltransferase: argA (SK095_17590); N-acetylglutamate synthase: SK095_11925.
N-Acetyl-L-glutamate <=> N-Acetyl-L-glutamate 5-phosphate. ATP + N-Acetyl-L-glutamate <=> ADP + N-Acetyl-L-glutamate 5-phosphate (R02649, EC 2.7.2.8). Catalysed by acetylglutamate kinase: argB (SK095_15635).
L-Glutamate + L-Aspartate 4-semialdehyde <=> 2-Oxoglutarate + L-2,4-Diaminobutanoate (R06977, EC 2.6.1.76). Catalysed by diaminobutyrate-2-oxoglutarate transaminase: ectB (SK095_14405).
Uroporphyrinogen I <=> Coproporphyrinogen I. Uroporphyrinogen I <=> Coproporphyrinogen I + 4 CO2 (R04972, EC 4.1.1.37). Catalysed by uroporphyrinogen decarboxylase: hemE.
Protoporphyrin <=> Magnesium protoporphyrin. ATP + Protoporphyrin + Magnesium cation + H2O <=> ADP + Orthophosphate + Magnesium protoporphyrin + 2 H+ (R03877, EC 6.6.1.1). Catalysed by magnesium chelatase subunit I: SK095_03390.
13(1)-Oxo-magnesium-protoporphyrin IX 13-monomethyl ester <=> Divinylprotochlorophyllide. 13(1)-Oxo-magnesium-protoporphyrin IX 13-monomethyl ester + S-Adenosyl-L-methionine <=> Divinylprotochlorophyllide + 5'-Deoxyadenosine + L-Methionine (R06270, EC 1.21.98.3). Catalysed by anaerobic magnesium-protoporphyrin IX monomethyl ester cyclase: bchE (SK095_03320).
13(1)-Hydroxy-magnesium-protoporphyrin IX 13-monomethyl ester <=> 13(1)-Oxo-magnesium-protoporphyrin IX 13-monomethyl ester. 13(1)-Hydroxy-magnesium-protoporphyrin IX 13-monomethyl ester + S-Adenosyl-L-methionine <=> 13(1)-Oxo-magnesium-protoporphyrin IX 13-monomethyl ester + 5'-Deoxyadenosine + L-Methionine (R06269, EC 1.21.98.3). Catalysed by anaerobic magnesium-protoporphyrin IX monomethyl ester cyclase: bchE.
Magnesium protoporphyrin monomethyl ester <=> 13(1)-Hydroxy-magnesium-protoporphyrin IX 13-monomethyl ester. Magnesium protoporphyrin monomethyl ester + S-Adenosyl-L-methionine + H2O <=> 13(1)-Hydroxy-magnesium-protoporphyrin IX 13-monomethyl ester + 5'-Deoxyadenosine + L-Methionine (R06268, EC 1.21.98.3). Catalysed by anaerobic magnesium-protoporphyrin IX monomethyl ester cyclase: bchE.
Heme <=> Heme O. Heme + H2O + trans,trans-Farnesyl diphosphate <=> Heme O + Diphosphate (R07411, EC 2.5.1.141). Catalysed by heme o synthase: cyoE (SK095_15375).
Heme O <=> Heme A. Heme O + H2O + 2 Acceptor <=> Heme A + 2 Reduced acceptor (R07412, EC 1.17.99.9). Catalysed by heme a synthase: SK095_15370.
3-Phospho-D-glycerate <=> 3-Phospho-D-glyceroyl phosphate. ATP + 3-Phospho-D-glycerate <=> ADP + 3-Phospho-D-glyceroyl phosphate (R01512, EC 2.7.2.3). Catalysed by phosphoglycerate kinase: SK095_17780.
3-Phospho-D-glycerate <=> 3-Phosphonooxypyruvate. 3-Phospho-D-glycerate + NAD+ <=> 3-Phosphonooxypyruvate + NADH + H+ (R01513, EC 1.1.1.95). Catalysed by D-3-phosphoglycerate dehydrogenase / 2-oxoglutarate reductase: serA (SK095_17235).
L-Serine <=> Pyruvate. L-Serine <=> Pyruvate + Ammonia (R00220, EC 4.3.1.19). Catalysed by threonine dehydratase: ilvA (SK095_17205).
L-Serine <=> O-Phospho-L-serine. O-Phospho-L-serine + H2O <=> L-Serine + Orthophosphate (R00582, EC 3.1.3.3). Catalysed by phosphoserine phosphatase: serB (SK095_18715); phosphoserine / homoserine phosphotransferase: thrH.
O-Phospho-L-serine <=> 3-Phosphonooxypyruvate. O-Phospho-L-serine + 2-Oxoglutarate <=> 3-Phosphonooxypyruvate + L-Glutamate (R04173, EC 2.6.1.52). Catalysed by phosphoserine aminotransferase: serC (SK095_10700).
L-Homocysteine <=> L-Methionine. 5-Methyltetrahydrofolate + L-Homocysteine <=> Tetrahydrofolate + L-Methionine (R00946, EC 2.1.1.13). Catalysed by 5-methyltetrahydrofolate--homocysteine methyltransferase: metH (SK095_04460).
2-(2'-Methylthio)ethylmalic acid <=> 3-(2'-Methylthio)ethylmalic acid (R08620, EC 4.2.1.170). Catalysed by 3-isopropylmalate/(R)-2-methylmalate dehydratase large subunit: leuC.
2-Oxo-5-methylthiopentanoic acid <=> Homomethionine. 2-Oxo-5-methylthiopentanoic acid + L-Amino acid <=> Homomethionine + 2-Oxo acid (R08622, EC 2.6.1.-). Catalysed by branched-chain amino acid aminotransferase: SK095_18475.
L-Homocysteine <=> L-Methionine. 5-Methyltetrahydropteroyltri-L-glutamate + L-Homocysteine <=> Tetrahydropteroyltri-L-glutamate + L-Methionine (R04405, EC 2.1.1.14). Catalysed by 5-methyltetrahydropteroyltriglutamate--homocysteine methyltransferase: metE (SK095_20815).
D-Glycerate <=> 2-Phospho-D-glycerate. D-Glycerate + ATP <=> 2-Phospho-D-glycerate + ADP (R08572, EC 2.7.1.165). Catalysed by glycerate 2-kinase: SK095_02285.
2-Phospho-D-glycerate <=> Phosphoenolpyruvate. 2-Phospho-D-glycerate <=> Phosphoenolpyruvate + H2O (R00658, EC 4.2.1.11). Catalysed by enolase 1/2/3: eno (SK095_00235).
2-Phospho-D-glycerate <=> 3-Phospho-D-glycerate (R01518, EC 5.4.2.12). Catalysed by 2,3-bisphosphoglycerate-independent phosphoglycerate mutase: gpmI (SK095_17365).
Ammonia <=> Carbamoyl phosphate. ATP + Ammonia + HCO3- <=> ADP + Carbamoyl phosphate + H2O (R00150, EC 2.7.2.2). Catalysed by carbamate kinase: arcC (SK095_02585).
Ammonia <=> L-Glutamine. L-Glutamine + H2O <=> L-Glutamate + Ammonia (R00256, EC 3.5.1.2, 6.3.5.5). Catalysed by glutaminase: glsB (SK095_14225); carbamoyl-phosphate synthase large subunit: carB; carbamoyl-phosphate synthase small subunit: carA.
L-Proline <=> (S)-1-Pyrroline-5-carboxylate. L-Proline + NAD+ <=> (S)-1-Pyrroline-5-carboxylate + NADH + H+ (R01248, EC 1.5.1.2). Catalysed by pyrroline-5-carboxylate reductase: proC (SK095_13455).
L-Proline <=> (S)-1-Pyrroline-5-carboxylate. L-Proline + NADP+ <=> (S)-1-Pyrroline-5-carboxylate + NADPH + H+ (R01251, EC 1.5.1.2). Catalysed by pyrroline-5-carboxylate reductase: proC.
L-Proline <=> (S)-1-Pyrroline-5-carboxylate. L-Proline + Quinone <=> (S)-1-Pyrroline-5-carboxylate + Hydroquinone (R01253, EC 1.5.5.2). Catalysed by RHH-type transcriptional regulator, proline utilization regulon repressor / proline dehydrogenase / delta 1-pyrroline-5-carboxylate dehydrogenase: putA (SK095_20775).
ATP + Glycerol <=> ADP + sn-Glycerol 3-phosphate (R00847, EC 2.7.1.30). Catalysed by glycerol kinase: glpK (SK095_20875).
CDP-diacylglycerol <=> Phosphatidylserine. CDP-diacylglycerol + L-Serine <=> CMP + Phosphatidylserine (R01800, EC 2.7.8.8). Catalysed by CDP-diacylglycerol---serine O-phosphatidyltransferase: pssA (SK095_12330).
Phosphatidylserine <=> Phosphatidylethanolamine. Phosphatidylserine <=> Phosphatidylethanolamine + CO2 (R02055, EC 4.1.1.65). Catalysed by phosphatidylserine decarboxylase: asd (SK095_18730).

This pathway is Biosynthesis of secondary metabolites - Pseudomonas sp. AN-1.
KEGG pathway psao01110
